A KEGG organism pathway
Organism: Mus musculus (house mouse) (Eukaryotes > Animals > Mammals > Rodents) (part 1 of 15)

Reaction sequence 1:
1) Acetyl-[acyl-carrier protein] + Malonyl-[acyl-carrier protein] <=> Acetoacetyl-[acp]. Acetyl-[acyl-carrier protein] + Malonyl-[acyl-carrier protein] <=> Acetoacetyl-[acp] + CO2 + Acyl-carrier protein (R04355, EC 2.3.1.179, 2.3.1.85). Catalysed by fatty acid synthase, animal type: Fasn (14104); 3-oxoacyl-[acyl-carrier-protein] synthase II: Oxsm (71147).
2) Acetoacetyl-[acp] <=> (3R)-3-Hydroxybutanoyl-[acyl-carrier protein]. (3R)-3-Hydroxybutanoyl-[acyl-carrier protein] + NADP+ <=> Acetoacetyl-[acp] + NADPH + H+ (R04533, EC 2.3.1.85, 1.1.1.-). Catalysed by fatty acid synthase, animal type: Fasn; carbonyl reductase 4 / 3-oxoacyl-[acyl-carrier protein] reductase beta subunit: Cbr4 (234309).
3) (3R)-3-Hydroxybutanoyl-[acyl-carrier protein] <=> But-2-enoyl-[acyl-carrier protein]. (3R)-3-Hydroxybutanoyl-[acyl-carrier protein] <=> But-2-enoyl-[acyl-carrier protein] + H2O (R04428, EC 2.3.1.85, 4.2.1.-). Catalysed by fatty acid synthase, animal type: Fasn; 3-hydroxyacyl-thioester dehydratase, animal type: Htd2 (109729085).
4) But-2-enoyl-[acyl-carrier protein] <=> Butyryl-[acp]. Butyryl-[acp] + NADP+ <=> But-2-enoyl-[acyl-carrier protein] + NADPH + H+ (R04430, EC 2.3.1.85, 1.3.1.-). Catalysed by fatty acid synthase, animal type: Fasn; mitochondrial enoyl-[acyl-carrier protein] reductase / trans-2-enoyl-CoA reductase: Mecr (26922).
5) Butyryl-[acp] + Malonyl-[acyl-carrier protein] <=> 3-Oxohexanoyl-[acp]. Butyryl-[acp] + Malonyl-[acyl-carrier protein] <=> 3-Oxohexanoyl-[acp] + CO2 + Acyl-carrier protein (R04952, EC 2.3.1.179, 2.3.1.85). Catalysed by fatty acid synthase, animal type: Fasn; 3-oxoacyl-[acyl-carrier-protein] synthase II: Oxsm.
6) 3-Oxohexanoyl-[acp] <=> (3R)-3-Hydroxyhexanoyl-[acyl-carrier protein]. (3R)-3-Hydroxyhexanoyl-[acyl-carrier protein] + NADP+ <=> 3-Oxohexanoyl-[acp] + NADPH + H+ (R04953, EC 2.3.1.85, 1.1.1.-). Catalysed by fatty acid synthase, animal type: Fasn; carbonyl reductase 4 / 3-oxoacyl-[acyl-carrier protein] reductase beta subunit: Cbr4.
7) (3R)-3-Hydroxyhexanoyl-[acyl-carrier protein] <=> trans-Hex-2-enoyl-[acp]. (3R)-3-Hydroxyhexanoyl-[acyl-carrier protein] <=> trans-Hex-2-enoyl-[acp] + H2O (R04954, EC 2.3.1.85, 4.2.1.-). Catalysed by fatty acid synthase, animal type: Fasn; 3-hydroxyacyl-thioester dehydratase, animal type: Htd2.
8) trans-Hex-2-enoyl-[acp] <=> Hexanoyl-[acp]. Hexanoyl-[acp] + NADP+ <=> trans-Hex-2-enoyl-[acp] + NADPH + H+ (R04956, EC 2.3.1.85, 1.3.1.-). Catalysed by fatty acid synthase, animal type: Fasn; mitochondrial enoyl-[acyl-carrier protein] reductase / trans-2-enoyl-CoA reductase: Mecr.
9) Hexanoyl-[acp] + Malonyl-[acyl-carrier protein] <=> 3-Oxooctanoyl-[acp]. Hexanoyl-[acp] + Malonyl-[acyl-carrier protein] <=> 3-Oxooctanoyl-[acp] + CO2 + Acyl-carrier protein (R04957, EC 2.3.1.179, 2.3.1.85). Catalysed by fatty acid synthase, animal type: Fasn; 3-oxoacyl-[acyl-carrier-protein] synthase II: Oxsm.
10) 3-Oxooctanoyl-[acp] <=> (3R)-3-Hydroxyoctanoyl-[acyl-carrier protein]. (3R)-3-Hydroxyoctanoyl-[acyl-carrier protein] + NADP+ <=> 3-Oxooctanoyl-[acp] + NADPH + H+ (R04536, EC 2.3.1.85, 1.1.1.-). Catalysed by fatty acid synthase, animal type: Fasn; carbonyl reductase 4 / 3-oxoacyl-[acyl-carrier protein] reductase beta subunit: Cbr4.
11) (3R)-3-Hydroxyoctanoyl-[acyl-carrier protein] <=> trans-Oct-2-enoyl-[acp]. (3R)-3-Hydroxyoctanoyl-[acyl-carrier protein] <=> trans-Oct-2-enoyl-[acp] + H2O (R04537, EC 2.3.1.85, 4.2.1.-). Catalysed by fatty acid synthase, animal type: Fasn; 3-hydroxyacyl-thioester dehydratase, animal type: Htd2.
12) trans-Oct-2-enoyl-[acp] <=> Octanoyl-[acp]. Octanoyl-[acp] + NADP+ <=> trans-Oct-2-enoyl-[acp] + NADPH + H+ (R04959, EC 2.3.1.85, 1.3.1.-). Catalysed by fatty acid synthase, animal type: Fasn; mitochondrial enoyl-[acyl-carrier protein] reductase / trans-2-enoyl-CoA reductase: Mecr.
13) Octanoyl-[acp] + Malonyl-[acyl-carrier protein] <=> 3-Oxodecanoyl-[acp]. Octanoyl-[acp] + Malonyl-[acyl-carrier protein] <=> 3-Oxodecanoyl-[acp] + CO2 + Acyl-carrier protein (R04960, EC 2.3.1.179, 2.3.1.85). Catalysed by fatty acid synthase, animal type: Fasn; 3-oxoacyl-[acyl-carrier-protein] synthase II: Oxsm.
14) 3-Oxodecanoyl-[acp] <=> (3R)-3-Hydroxydecanoyl-[acyl-carrier protein]. (3R)-3-Hydroxydecanoyl-[acyl-carrier protein] + NADP+ <=> 3-Oxodecanoyl-[acp] + NADPH (R04534, EC 2.3.1.85, 1.1.1.-). Catalysed by fatty acid synthase, animal type: Fasn; carbonyl reductase 4 / 3-oxoacyl-[acyl-carrier protein] reductase beta subunit: Cbr4.
15) (3R)-3-Hydroxydecanoyl-[acyl-carrier protein] <=> trans-Dec-2-enoyl-[acp]. (3R)-3-Hydroxydecanoyl-[acyl-carrier protein] <=> trans-Dec-2-enoyl-[acp] + H2O (R04535, EC 2.3.1.85, 4.2.1.-). Catalysed by fatty acid synthase, animal type: Fasn; 3-hydroxyacyl-thioester dehydratase, animal type: Htd2.
16) trans-Dec-2-enoyl-[acp] <=> Decanoyl-[acp]. Decanoyl-[acp] + NADP+ <=> trans-Dec-2-enoyl-[acp] + NADPH + H+ (R04962, EC 2.3.1.85, 1.3.1.-). Catalysed by fatty acid synthase, animal type: Fasn; mitochondrial enoyl-[acyl-carrier protein] reductase / trans-2-enoyl-CoA reductase: Mecr.
17) Decanoyl-[acp] + Malonyl-[acyl-carrier protein] <=> 3-Oxododecanoyl-[acp]. Decanoyl-[acp] + Malonyl-[acyl-carrier protein] <=> 3-Oxododecanoyl-[acp] + CO2 + Acyl-carrier protein (R04963, EC 2.3.1.179, 2.3.1.85). Catalysed by fatty acid synthase, animal type: Fasn; 3-oxoacyl-[acyl-carrier-protein] synthase II: Oxsm.
18) 3-Oxododecanoyl-[acp] <=> (3R)-3-Hydroxydodecanoyl-[acyl-carrier protein]. (3R)-3-Hydroxydodecanoyl-[acyl-carrier protein] + NADP+ <=> 3-Oxododecanoyl-[acp] + NADPH + H+ (R04964, EC 2.3.1.85, 1.1.1.-). Catalysed by fatty acid synthase, animal type: Fasn; carbonyl reductase 4 / 3-oxoacyl-[acyl-carrier protein] reductase beta subunit: Cbr4.
19) (3R)-3-Hydroxydodecanoyl-[acyl-carrier protein] <=> trans-Dodec-2-enoyl-[acp]. (3R)-3-Hydroxydodecanoyl-[acyl-carrier protein] <=> trans-Dodec-2-enoyl-[acp] + H2O (R04965, EC 2.3.1.85, 4.2.1.-). Catalysed by fatty acid synthase, animal type: Fasn; 3-hydroxyacyl-thioester dehydratase, animal type: Htd2.
20) trans-Dodec-2-enoyl-[acp] <=> Dodecanoyl-[acyl-carrier protein]. Dodecanoyl-[acyl-carrier protein] + NADP+ <=> trans-Dodec-2-enoyl-[acp] + NADPH + H+ (R04725, EC 2.3.1.85, 1.3.1.-). Catalysed by fatty acid synthase, animal type: Fasn; mitochondrial enoyl-[acyl-carrier protein] reductase / trans-2-enoyl-CoA reductase: Mecr.
21) Dodecanoyl-[acyl-carrier protein] + Malonyl-[acyl-carrier protein] <=> 3-Oxotetradecanoyl-[acp]. Dodecanoyl-[acyl-carrier protein] + Malonyl-[acyl-carrier protein] <=> 3-Oxotetradecanoyl-[acp] + CO2 + Acyl-carrier protein (R04726, EC 2.3.1.179, 2.3.1.85). Catalysed by fatty acid synthase, animal type: Fasn; 3-oxoacyl-[acyl-carrier-protein] synthase II: Oxsm.
22) 3-Oxotetradecanoyl-[acp] <=> (3R)-3-Hydroxytetradecanoyl-[acyl-carrier protein]. (3R)-3-Hydroxytetradecanoyl-[acyl-carrier protein] + NADP+ <=> 3-Oxotetradecanoyl-[acp] + NADPH + H+ (R04566, EC 2.3.1.85, 1.1.1.-). Catalysed by fatty acid synthase, animal type: Fasn; carbonyl reductase 4 / 3-oxoacyl-[acyl-carrier protein] reductase beta subunit: Cbr4.
23) (3R)-3-Hydroxytetradecanoyl-[acyl-carrier protein] <=> trans-Tetradec-2-enoyl-[acp]. (3R)-3-Hydroxytetradecanoyl-[acyl-carrier protein] <=> trans-Tetradec-2-enoyl-[acp] + H2O (R04568, EC 2.3.1.85, 4.2.1.-). Catalysed by fatty acid synthase, animal type: Fasn; 3-hydroxyacyl-thioester dehydratase, animal type: Htd2.
24) trans-Tetradec-2-enoyl-[acp] <=> Tetradecanoyl-[acp]. Tetradecanoyl-[acp] + NADP+ <=> trans-Tetradec-2-enoyl-[acp] + NADPH + H+ (R04967, EC 2.3.1.85, 1.3.1.-). Catalysed by fatty acid synthase, animal type: Fasn; mitochondrial enoyl-[acyl-carrier protein] reductase / trans-2-enoyl-CoA reductase: Mecr.
25) Tetradecanoyl-[acp] + Malonyl-[acyl-carrier protein] <=> 3-Oxohexadecanoyl-[acp]. Tetradecanoyl-[acp] + Malonyl-[acyl-carrier protein] <=> 3-Oxohexadecanoyl-[acp] + CO2 + Acyl-carrier protein (R04968, EC 2.3.1.179, 2.3.1.85). Catalysed by fatty acid synthase, animal type: Fasn; 3-oxoacyl-[acyl-carrier-protein] synthase II: Oxsm.
26) 3-Oxohexadecanoyl-[acp] <=> (3R)-3-Hydroxypalmitoyl-[acyl-carrier protein]. (3R)-3-Hydroxypalmitoyl-[acyl-carrier protein] + NADP+ <=> 3-Oxohexadecanoyl-[acp] + NADPH + H+ (R04543, EC 2.3.1.85, 1.1.1.-). Catalysed by fatty acid synthase, animal type: Fasn; carbonyl reductase 4 / 3-oxoacyl-[acyl-carrier protein] reductase beta subunit: Cbr4.
27) (3R)-3-Hydroxypalmitoyl-[acyl-carrier protein] <=> trans-Hexadec-2-enoyl-[acp]. (3R)-3-Hydroxypalmitoyl-[acyl-carrier protein] <=> trans-Hexadec-2-enoyl-[acp] + H2O (R04544, EC 2.3.1.85, 4.2.1.-). Catalysed by fatty acid synthase, animal type: Fasn; 3-hydroxyacyl-thioester dehydratase, animal type: Htd2.
28) trans-Hexadec-2-enoyl-[acp] <=> Hexadecanoyl-[acp]. Hexadecanoyl-[acp] + NADP+ <=> trans-Hexadec-2-enoyl-[acp] + NADPH + H+ (R04970, EC 2.3.1.85, 1.3.1.-). Catalysed by fatty acid synthase, animal type: Fasn; mitochondrial enoyl-[acyl-carrier protein] reductase / trans-2-enoyl-CoA reductase: Mecr.

Reaction sequence 2:
1) Palmitoyl-CoA <=> trans-Hexadec-2-enoyl-CoA. Palmitoyl-CoA + FAD <=> trans-Hexadec-2-enoyl-CoA + FADH2 (R01279, EC 1.3.3.6, 1.3.8.7, 1.3.8.8, 1.3.8.9). Catalysed by acyl-CoA oxidase: Acox1 (11430), Acox3 (80911); acyl-CoA dehydrogenase: Acadm (11364); long-chain-acyl-CoA dehydrogenase: Acadl (11363); very long chain acyl-CoA dehydrogenase: Acadvl (11370).
2) trans-Hexadec-2-enoyl-CoA <=> (S)-3-Hydroxyhexadecanoyl-CoA. (S)-3-Hydroxyhexadecanoyl-CoA <=> trans-Hexadec-2-enoyl-CoA + H2O (R04738, EC 4.2.1.17). Catalysed by enoyl-CoA hydratase: Echs1 (93747); enoyl-CoA hydratase / 3-hydroxyacyl-CoA dehydrogenase / 3,2-trans-enoyl-CoA isomerase: Ehhadh (74147); enoyl-CoA hydratase / long-chain 3-hydroxyacyl-CoA dehydrogenase: Hadha (97212).
3) (S)-3-Hydroxyhexadecanoyl-CoA <=> 3-Oxopalmitoyl-CoA. (S)-3-Hydroxyhexadecanoyl-CoA + NAD+ <=> 3-Oxopalmitoyl-CoA + NADH + H+ (R04737, EC 1.1.1.211, 1.1.1.35). Catalysed by 3-hydroxyacyl-CoA dehydrogenase: Hadh (15107); enoyl-CoA hydratase / 3-hydroxyacyl-CoA dehydrogenase / 3,2-trans-enoyl-CoA isomerase: Ehhadh; enoyl-CoA hydratase / long-chain 3-hydroxyacyl-CoA dehydrogenase: Hadha.
4) 3-Oxopalmitoyl-CoA <=> Tetradecanoyl-CoA + Acetyl-CoA. Tetradecanoyl-CoA + Acetyl-CoA <=> CoA + 3-Oxopalmitoyl-CoA (R03991, EC 2.3.1.16). Catalysed by acetyl-CoA acyltransferase 2: Acaa2 (52538); acetyl-CoA acyltransferase: Hadhb (231086); acetyl-CoA acyltransferase 1: Acaa1a (113868), Acaa1b (235674).
5) Tetradecanoyl-CoA <=> trans-Tetradec-2-enoyl-CoA. Tetradecanoyl-CoA + FAD <=> trans-Tetradec-2-enoyl-CoA + FADH2 (R03990, EC 1.3.3.6, 1.3.8.7, 1.3.8.8, 1.3.8.9). Catalysed by acyl-CoA oxidase: Acox1, Acox3; acyl-CoA dehydrogenase: Acadm; long-chain-acyl-CoA dehydrogenase: Acadl; very long chain acyl-CoA dehydrogenase: Acadvl.
6) trans-Tetradec-2-enoyl-CoA <=> (S)-3-Hydroxytetradecanoyl-CoA. (S)-3-Hydroxytetradecanoyl-CoA <=> trans-Tetradec-2-enoyl-CoA + H2O (R04740, EC 4.2.1.17). Catalysed by enoyl-CoA hydratase: Echs1; enoyl-CoA hydratase / 3-hydroxyacyl-CoA dehydrogenase / 3,2-trans-enoyl-CoA isomerase: Ehhadh; enoyl-CoA hydratase / long-chain 3-hydroxyacyl-CoA dehydrogenase: Hadha.
7) (S)-3-Hydroxytetradecanoyl-CoA <=> 3-Oxotetradecanoyl-CoA. (S)-3-Hydroxytetradecanoyl-CoA + NAD+ <=> 3-Oxotetradecanoyl-CoA + NADH (R04739, EC 1.1.1.211, 1.1.1.35). Catalysed by 3-hydroxyacyl-CoA dehydrogenase: Hadh; enoyl-CoA hydratase / 3-hydroxyacyl-CoA dehydrogenase / 3,2-trans-enoyl-CoA isomerase: Ehhadh; enoyl-CoA hydratase / long-chain 3-hydroxyacyl-CoA dehydrogenase: Hadha.
8) 3-Oxotetradecanoyl-CoA <=> Lauroyl-CoA + Acetyl-CoA. Lauroyl-CoA + Acetyl-CoA <=> CoA + 3-Oxotetradecanoyl-CoA (R03858, EC 2.3.1.16). Catalysed by acetyl-CoA acyltransferase 2: Acaa2; acetyl-CoA acyltransferase: Hadhb; acetyl-CoA acyltransferase 1: Acaa1a, Acaa1b.
9) Lauroyl-CoA <=> 2-trans-Dodecenoyl-CoA. Lauroyl-CoA + FAD <=> 2-trans-Dodecenoyl-CoA + FADH2 (R03857, EC 1.3.3.6, 1.3.8.7, 1.3.8.8). Catalysed by acyl-CoA oxidase: Acox1, Acox3; acyl-CoA dehydrogenase: Acadm; long-chain-acyl-CoA dehydrogenase: Acadl.
10) 2-trans-Dodecenoyl-CoA <=> (S)-3-Hydroxydodecanoyl-CoA. (S)-3-Hydroxydodecanoyl-CoA <=> 2-trans-Dodecenoyl-CoA + H2O (R04170, EC 4.2.1.17). Catalysed by enoyl-CoA hydratase: Echs1; enoyl-CoA hydratase / 3-hydroxyacyl-CoA dehydrogenase / 3,2-trans-enoyl-CoA isomerase: Ehhadh; enoyl-CoA hydratase / long-chain 3-hydroxyacyl-CoA dehydrogenase: Hadha.
11) (S)-3-Hydroxydodecanoyl-CoA <=> 3-Oxododecanoyl-CoA. (S)-3-Hydroxydodecanoyl-CoA + NAD+ <=> 3-Oxododecanoyl-CoA + NADH + H+ (R04741, EC 1.1.1.211, 1.1.1.35). Catalysed by 3-hydroxyacyl-CoA dehydrogenase: Hadh; enoyl-CoA hydratase / 3-hydroxyacyl-CoA dehydrogenase / 3,2-trans-enoyl-CoA isomerase: Ehhadh; enoyl-CoA hydratase / long-chain 3-hydroxyacyl-CoA dehydrogenase: Hadha.
12) 3-Oxododecanoyl-CoA <=> Decanoyl-CoA + Acetyl-CoA. Decanoyl-CoA + Acetyl-CoA <=> CoA + 3-Oxododecanoyl-CoA (R04742, EC 2.3.1.16). Catalysed by acetyl-CoA acyltransferase 2: Acaa2; acetyl-CoA acyltransferase: Hadhb; acetyl-CoA acyltransferase 1: Acaa1a, Acaa1b.
13) Decanoyl-CoA <=> trans-Dec-2-enoyl-CoA. Decanoyl-CoA + FAD <=> trans-Dec-2-enoyl-CoA + FADH2 (R04754, EC 1.3.3.6, 1.3.8.7, 1.3.8.8). Catalysed by acyl-CoA oxidase: Acox1, Acox3; acyl-CoA dehydrogenase: Acadm; long-chain-acyl-CoA dehydrogenase: Acadl.
14) trans-Dec-2-enoyl-CoA <=> (S)-Hydroxydecanoyl-CoA. (S)-Hydroxydecanoyl-CoA <=> trans-Dec-2-enoyl-CoA + H2O (R04744, EC 4.2.1.17). Catalysed by enoyl-CoA hydratase: Echs1; enoyl-CoA hydratase / 3-hydroxyacyl-CoA dehydrogenase / 3,2-trans-enoyl-CoA isomerase: Ehhadh; enoyl-CoA hydratase / long-chain 3-hydroxyacyl-CoA dehydrogenase: Hadha.
15) (S)-Hydroxydecanoyl-CoA <=> 3-Oxodecanoyl-CoA. (S)-Hydroxydecanoyl-CoA + NAD+ <=> 3-Oxodecanoyl-CoA + NADH + H+ (R04743, EC 1.1.1.211, 1.1.1.35). Catalysed by 3-hydroxyacyl-CoA dehydrogenase: Hadh; enoyl-CoA hydratase / 3-hydroxyacyl-CoA dehydrogenase / 3,2-trans-enoyl-CoA isomerase: Ehhadh; enoyl-CoA hydratase / long-chain 3-hydroxyacyl-CoA dehydrogenase: Hadha.
16) 3-Oxodecanoyl-CoA <=> Octanoyl-CoA + Acetyl-CoA. Octanoyl-CoA + Acetyl-CoA <=> CoA + 3-Oxodecanoyl-CoA (R03778, EC 2.3.1.16). Catalysed by acetyl-CoA acyltransferase 2: Acaa2; acetyl-CoA acyltransferase: Hadhb; acetyl-CoA acyltransferase 1: Acaa1a, Acaa1b.
17) Octanoyl-CoA <=> trans-Oct-2-enoyl-CoA. Octanoyl-CoA + FAD <=> trans-Oct-2-enoyl-CoA + FADH2 (R03777, EC 1.3.3.6, 1.3.8.7, 1.3.8.8). Catalysed by acyl-CoA oxidase: Acox1, Acox3; acyl-CoA dehydrogenase: Acadm; long-chain-acyl-CoA dehydrogenase: Acadl.
18) trans-Oct-2-enoyl-CoA <=> (S)-3-Hydroxyoctanoyl-CoA. (S)-3-Hydroxyoctanoyl-CoA <=> trans-Oct-2-enoyl-CoA + H2O (R04746, EC 4.2.1.17). Catalysed by enoyl-CoA hydratase: Echs1; enoyl-CoA hydratase / 3-hydroxyacyl-CoA dehydrogenase / 3,2-trans-enoyl-CoA isomerase: Ehhadh; enoyl-CoA hydratase / long-chain 3-hydroxyacyl-CoA dehydrogenase: Hadha.
19) (S)-3-Hydroxyoctanoyl-CoA <=> 3-Oxooctanoyl-CoA. (S)-3-Hydroxyoctanoyl-CoA + NAD+ <=> 3-Oxooctanoyl-CoA + NADH + H+ (R04745, EC 1.1.1.211, 1.1.1.35). Catalysed by 3-hydroxyacyl-CoA dehydrogenase: Hadh; enoyl-CoA hydratase / 3-hydroxyacyl-CoA dehydrogenase / 3,2-trans-enoyl-CoA isomerase: Ehhadh; enoyl-CoA hydratase / long-chain 3-hydroxyacyl-CoA dehydrogenase: Hadha.
20) 3-Oxooctanoyl-CoA <=> Hexanoyl-CoA + Acetyl-CoA. Hexanoyl-CoA + Acetyl-CoA <=> CoA + 3-Oxooctanoyl-CoA (R04747, EC 2.3.1.16). Catalysed by acetyl-CoA acyltransferase 2: Acaa2; acetyl-CoA acyltransferase: Hadhb; acetyl-CoA acyltransferase 1: Acaa1a, Acaa1b.
21) Hexanoyl-CoA <=> trans-Hex-2-enoyl-CoA. Hexanoyl-CoA + FAD <=> trans-Hex-2-enoyl-CoA + FADH2 (R04751, EC 1.3.3.6, 1.3.8.1, 1.3.8.5, 1.3.8.7, 1.3.8.8). Catalysed by acyl-CoA oxidase: Acox1, Acox3; butyryl-CoA dehydrogenase: Acads (11409); acyl-CoA dehydrogenase: Acadm; long-chain-acyl-CoA dehydrogenase: Acadl; short-chain 2-methylacyl-CoA dehydrogenase: Acadsb (66885).
22) trans-Hex-2-enoyl-CoA <=> (S)-Hydroxyhexanoyl-CoA. (S)-Hydroxyhexanoyl-CoA <=> trans-Hex-2-enoyl-CoA + H2O (R04749, EC 4.2.1.17). Catalysed by enoyl-CoA hydratase: Echs1; enoyl-CoA hydratase / 3-hydroxyacyl-CoA dehydrogenase / 3,2-trans-enoyl-CoA isomerase: Ehhadh; enoyl-CoA hydratase / long-chain 3-hydroxyacyl-CoA dehydrogenase: Hadha.
23) (S)-Hydroxyhexanoyl-CoA <=> 3-Oxohexanoyl-CoA. (S)-Hydroxyhexanoyl-CoA + NAD+ <=> 3-Oxohexanoyl-CoA + NADH + H+ (R04748, EC 1.1.1.211, 1.1.1.35). Catalysed by 3-hydroxyacyl-CoA dehydrogenase: Hadh; enoyl-CoA hydratase / 3-hydroxyacyl-CoA dehydrogenase / 3,2-trans-enoyl-CoA isomerase: Ehhadh; enoyl-CoA hydratase / long-chain 3-hydroxyacyl-CoA dehydrogenase: Hadha.
24) 3-Oxohexanoyl-CoA <=> Butanoyl-CoA + Acetyl-CoA. Acetyl-CoA + Butanoyl-CoA <=> CoA + 3-Oxohexanoyl-CoA (R01177, EC 2.3.1.16, 2.3.1.9). Catalysed by acetyl-CoA C-acetyltransferase: Acat1 (110446), Acat2 (110460), Acat3 (224530); acetyl-CoA acyltransferase 2: Acaa2; acetyl-CoA acyltransferase: Hadhb; acetyl-CoA acyltransferase 1: Acaa1a, Acaa1b.
25) Butanoyl-CoA <=> Crotonoyl-CoA. Butanoyl-CoA + FAD <=> FADH2 + Crotonoyl-CoA (R01175, EC 1.3.3.6, 1.3.8.1, 1.3.8.7). Catalysed by acyl-CoA oxidase: Acox1, Acox3; butyryl-CoA dehydrogenase: Acads; acyl-CoA dehydrogenase: Acadm; short-chain 2-methylacyl-CoA dehydrogenase: Acadsb.
26) Crotonoyl-CoA <=> (S)-3-Hydroxybutanoyl-CoA. (S)-3-Hydroxybutanoyl-CoA <=> Crotonoyl-CoA + H2O (R03026, EC 4.2.1.17). Catalysed by enoyl-CoA hydratase: Echs1; enoyl-CoA hydratase / 3-hydroxyacyl-CoA dehydrogenase / 3,2-trans-enoyl-CoA isomerase: Ehhadh; enoyl-CoA hydratase / long-chain 3-hydroxyacyl-CoA dehydrogenase: Hadha.
27) (S)-3-Hydroxybutanoyl-CoA <=> Acetoacetyl-CoA. (S)-3-Hydroxybutanoyl-CoA + NAD+ <=> Acetoacetyl-CoA + NADH + H+ (R01975, EC 1.1.1.35). Catalysed by 3-hydroxyacyl-CoA dehydrogenase: Hadh; enoyl-CoA hydratase / 3-hydroxyacyl-CoA dehydrogenase / 3,2-trans-enoyl-CoA isomerase: Ehhadh.
28) Acetoacetyl-CoA <=> Acetyl-CoA. 2 Acetyl-CoA <=> CoA + Acetoacetyl-CoA (R00238, EC 2.3.1.16, 2.3.1.9). Catalysed by acetyl-CoA C-acetyltransferase: Acat1, Acat2, Acat3; acetyl-CoA acyltransferase 2: Acaa2; acetyl-CoA acyltransferase: Hadhb; acetyl-CoA acyltransferase 1: Acaa1a, Acaa1b.

Reaction sequence 3:
1) Acyl-CoA + Acetyl-CoA => 3-Oxoacyl-CoA. Acyl-CoA + Acetyl-CoA <=> CoA + 3-Oxoacyl-CoA (R00391, EC 2.3.1.16). Catalysed by acetyl-CoA acyltransferase 2: Acaa2; acetyl-CoA acyltransferase: Hadhb.
2) 3-Oxoacyl-CoA => (3S)-3-Hydroxyacyl-CoA. (3S)-3-Hydroxyacyl-CoA + NAD+ <=> 3-Oxoacyl-CoA + NADH + H+ (R01778, EC 1.1.1.211, 1.1.1.35). Catalysed by 3-hydroxyacyl-CoA dehydrogenase: Hadh; enoyl-CoA hydratase / long-chain 3-hydroxyacyl-CoA dehydrogenase: Hadha.
3) (3S)-3-Hydroxyacyl-CoA => trans-2,3-Dehydroacyl-CoA. (3S)-3-Hydroxyacyl-CoA <=> trans-2,3-Dehydroacyl-CoA + H2O (R02685, EC 4.2.1.17). Catalysed by enoyl-CoA hydratase: Echs1; enoyl-CoA hydratase / long-chain 3-hydroxyacyl-CoA dehydrogenase: Hadha.
4) trans-2,3-Dehydroacyl-CoA => Acyl-CoA. Acyl-CoA + NADP+ <=> trans-2,3-Dehydroacyl-CoA + NADPH + H+ (R07162, EC 1.3.1.38). Catalysed by mitochondrial enoyl-[acyl-carrier protein] reductase / trans-2-enoyl-CoA reductase: Mecr.
5) From the substrate of step 1: Butanoyl-CoA + Acetyl-CoA <=> 3-Oxohexanoyl-CoA. Reaction R01177 (Acat1, Acat2, Acat3, Acaa2, Hadhb, Acaa1a, Acaa1b), as in step 24 of reaction sequence 2.
6) 3-Oxohexanoyl-CoA <=> (S)-Hydroxyhexanoyl-CoA. Reaction R04748 (Hadh, Ehhadh, Hadha), as in step 23 of reaction sequence 2.
7) (S)-Hydroxyhexanoyl-CoA <=> trans-Hex-2-enoyl-CoA. Reaction R04749 (Echs1, Ehhadh, Hadha), as in step 22 of reaction sequence 2.
8) trans-Hex-2-enoyl-CoA <=> Hexanoyl-CoA. trans-Hex-2-enoyl-CoA + NADPH + H+ <=> Hexanoyl-CoA + NADP+ (R06985, EC 1.3.1.38). Catalysed by mitochondrial enoyl-[acyl-carrier protein] reductase / trans-2-enoyl-CoA reductase: Mecr.
9) Hexanoyl-CoA + Acetyl-CoA <=> 3-Oxooctanoyl-CoA. Reaction R04747 (Acaa2, Hadhb, Acaa1a, Acaa1b), as in step 20 of reaction sequence 2.
10) 3-Oxooctanoyl-CoA <=> (S)-3-Hydroxyoctanoyl-CoA. Reaction R04745 (Hadh, Ehhadh, Hadha), as in step 19 of reaction sequence 2.
11) (S)-3-Hydroxyoctanoyl-CoA <=> trans-Oct-2-enoyl-CoA. Reaction R04746 (Echs1, Ehhadh, Hadha), as in step 18 of reaction sequence 2.
12) trans-Oct-2-enoyl-CoA <=> Octanoyl-CoA. Octanoyl-CoA + NADP+ <=> trans-Oct-2-enoyl-CoA + NADPH + H+ (R03776, EC 1.3.1.38). Catalysed by mitochondrial enoyl-[acyl-carrier protein] reductase / trans-2-enoyl-CoA reductase: Mecr.
13) Octanoyl-CoA + Acetyl-CoA <=> 3-Oxodecanoyl-CoA. Reaction R03778 (Acaa2, Hadhb, Acaa1a, Acaa1b), as in step 16 of reaction sequence 2.
14) 3-Oxodecanoyl-CoA <=> (S)-Hydroxydecanoyl-CoA. Reaction R04743 (Hadh, Ehhadh, Hadha), as in step 15 of reaction sequence 2.
15) (S)-Hydroxydecanoyl-CoA <=> trans-Dec-2-enoyl-CoA. Reaction R04744 (Echs1, Ehhadh, Hadha), as in step 14 of reaction sequence 2.
16) trans-Dec-2-enoyl-CoA <=> Decanoyl-CoA. Decanoyl-CoA + NADP+ <=> trans-Dec-2-enoyl-CoA + NADPH + H+ (R04753, EC 1.3.1.38). Catalysed by mitochondrial enoyl-[acyl-carrier protein] reductase / trans-2-enoyl-CoA reductase: Mecr.
17) Decanoyl-CoA + Acetyl-CoA <=> 3-Oxododecanoyl-CoA. Reaction R04742 (Acaa2, Hadhb, Acaa1a, Acaa1b), as in step 12 of reaction sequence 2.
18) 3-Oxododecanoyl-CoA <=> (S)-3-Hydroxydodecanoyl-CoA. Reaction R04741 (Hadh, Ehhadh, Hadha), as in step 11 of reaction sequence 2.
19) (S)-3-Hydroxydodecanoyl-CoA <=> 2-trans-Dodecenoyl-CoA. Reaction R04170 (Echs1, Ehhadh, Hadha), as in step 10 of reaction sequence 2.
20) 2-trans-Dodecenoyl-CoA <=> Lauroyl-CoA. Lauroyl-CoA + NADP+ <=> 2-trans-Dodecenoyl-CoA + NADPH + H+ (R03856, EC 1.3.1.38). Catalysed by mitochondrial enoyl-[acyl-carrier protein] reductase / trans-2-enoyl-CoA reductase: Mecr.
21) Lauroyl-CoA + Acetyl-CoA <=> 3-Oxotetradecanoyl-CoA. Reaction R03858 (Acaa2, Hadhb, Acaa1a, Acaa1b), as in step 8 of reaction sequence 2.
22) 3-Oxotetradecanoyl-CoA <=> (S)-3-Hydroxytetradecanoyl-CoA. Reaction R04739 (Hadh, Ehhadh, Hadha), as in step 7 of reaction sequence 2.
23) (S)-3-Hydroxytetradecanoyl-CoA <=> trans-Tetradec-2-enoyl-CoA. Reaction R04740 (Echs1, Ehhadh, Hadha), as in step 6 of reaction sequence 2.
24) trans-Tetradec-2-enoyl-CoA <=> Tetradecanoyl-CoA. Tetradecanoyl-CoA + NADP+ <=> trans-Tetradec-2-enoyl-CoA + NADPH + H+ (R03989, EC 1.3.1.38). Catalysed by mitochondrial enoyl-[acyl-carrier protein] reductase / trans-2-enoyl-CoA reductase: Mecr.
25) Tetradecanoyl-CoA + Acetyl-CoA <=> 3-Oxopalmitoyl-CoA. Reaction R03991 (Acaa2, Hadhb, Acaa1a, Acaa1b), as in step 4 of reaction sequence 2.
26) 3-Oxopalmitoyl-CoA <=> (S)-3-Hydroxyhexadecanoyl-CoA. Reaction R04737 (Hadh, Ehhadh, Hadha), as in step 3 of reaction sequence 2.
27) (S)-3-Hydroxyhexadecanoyl-CoA <=> trans-Hexadec-2-enoyl-CoA. Reaction R04738 (Echs1, Ehhadh, Hadha), as in step 2 of reaction sequence 2.
28) trans-Hexadec-2-enoyl-CoA <=> Palmitoyl-CoA. Palmitoyl-CoA + NADP+ <=> trans-Hexadec-2-enoyl-CoA + NADPH + H+ (R01278, EC 1.3.1.38). Catalysed by mitochondrial enoyl-[acyl-carrier protein] reductase / trans-2-enoyl-CoA reductase: Mecr.

Reaction sequence 4:
1) trans,trans-Farnesyl diphosphate <=> Presqualene diphosphate. 2 trans,trans-Farnesyl diphosphate <=> Diphosphate + Presqualene diphosphate (R00702, EC 2.5.1.21). Catalysed by farnesyl-diphosphate farnesyltransferase: Fdft1 (14137).
2) Presqualene diphosphate <=> Squalene. Presqualene diphosphate + NADPH + H+ <=> Diphosphate + Squalene + NADP+ (R02872, EC 2.5.1.21). Catalysed by farnesyl-diphosphate farnesyltransferase: Fdft1.
3) Squalene <=> (S)-2,3-Epoxysqualene. Squalene + Oxygen + [Reduced NADPH---hemoprotein reductase] <=> (S)-2,3-Epoxysqualene + [Oxidized NADPH---hemoprotein reductase] + H2O (R02874, EC 1.14.14.17). Catalysed by squalene monooxygenase: Sqle (20775).
4) (S)-2,3-Epoxysqualene <=> Lanosterol (R03199, EC 5.4.99.7). Catalysed by lanosterol synthase: Lss (16987).
5) Lanosterol <=> 4,4-Dimethyl-5alpha-cholesta-8,14,24-trien-3beta-ol. Lanosterol + 3 [Reduced NADPH---hemoprotein reductase] + 3 Oxygen <=> 4,4-Dimethyl-5alpha-cholesta-8,14,24-trien-3beta-ol + Formate + 3 [Oxidized NADPH---hemoprotein reductase] + 4 H2O (R05640, EC 1.14.14.154). Catalysed by sterol 14alpha-demethylase: Cyp51 (13121).
6) 4,4-Dimethyl-5alpha-cholesta-8,14,24-trien-3beta-ol <=> 14-Demethyllanosterol. 14-Demethyllanosterol + NADP+ <=> 4,4-Dimethyl-5alpha-cholesta-8,14,24-trien-3beta-ol + NADPH + H+ (R05639, EC 1.3.1.70). Catalysed by Delta14-sterol reductase: Tm7sf2 (73166); Delta14-sterol reductase (lamin-B receptor): Lbr (98386).
7) 14-Demethyllanosterol <=> 4alpha-Methylzymosterol-4-carboxylate. 14-Demethyllanosterol + 6 Ferrocytochrome b5 + 3 Oxygen + 6 H+ <=> 4alpha-Methylzymosterol-4-carboxylate + 6 Ferricytochrome b5 + 4 H2O (R07509, EC 1.14.18.9). Catalysed by methylsterol monooxygenase: Msmo1 (66234).
8) 4alpha-Methylzymosterol-4-carboxylate <=> 3-Keto-4-methylzymosterol. 4alpha-Methylzymosterol-4-carboxylate + NADP+ <=> 3-Keto-4-methylzymosterol + NADPH + H+ + CO2 (R07494, EC 1.1.1.170). Catalysed by sterol-4alpha-carboxylate 3-dehydrogenase (decarboxylating): Nsdhl (18194).
9) 3-Keto-4-methylzymosterol <=> 4alpha-Methylzymosterol. 3-Keto-4-methylzymosterol + NADPH + H+ <=> 4alpha-Methylzymosterol + NADP+ (R07495, EC 1.1.1.270). Catalysed by 17beta-estradiol 17-dehydrogenase / 3beta-hydroxysteroid 3-dehydrogenase: Hsd17b7 (15490).
10) 4alpha-Methylzymosterol <=> 4alpha-Carboxy-5alpha-cholesta-8,24-dien-3beta-ol. 4alpha-Methylzymosterol + 6 Ferrocytochrome b5 + 3 Oxygen + 6 H+ <=> 4alpha-Carboxy-5alpha-cholesta-8,24-dien-3beta-ol + 6 Ferricytochrome b5 + 4 H2O (R12403, EC 1.14.18.9). Catalysed by methylsterol monooxygenase: Msmo1.
11) 4alpha-Carboxy-5alpha-cholesta-8,24-dien-3beta-ol <=> Zymosterone. 4alpha-Carboxy-5alpha-cholesta-8,24-dien-3beta-ol + NADP+ <=> Zymosterone + NADPH + H+ + CO2 (R12404, EC 1.1.1.170). Catalysed by sterol-4alpha-carboxylate 3-dehydrogenase (decarboxylating): Nsdhl.
12) Zymosterone <=> Zymosterol. Zymosterone + NADPH + H+ <=> Zymosterol + NADP+ (R12405, EC 1.1.1.270). Catalysed by 17beta-estradiol 17-dehydrogenase / 3beta-hydroxysteroid 3-dehydrogenase: Hsd17b7.
13) Zymosterol <=> 5alpha-Cholest-8-en-3beta-ol. Zymosterol + NADPH + H+ <=> 5alpha-Cholest-8-en-3beta-ol + NADP+ (R07498, EC 1.3.1.72). Catalysed by Delta24-sterol reductase: Dhcr24 (74754).
14) 5alpha-Cholest-8-en-3beta-ol <=> Lathosterol. Lathosterol <=> 5alpha-Cholest-8-en-3beta-ol (R03353, EC 5.3.3.5). Catalysed by cholestenol Delta-isomerase: Ebp (13595).
15) Lathosterol <=> 7-Dehydrocholesterol. Lathosterol + 2 Ferrocytochrome b5 + Oxygen + 2 H+ <=> 7-Dehydrocholesterol + 2 Ferricytochrome b5 + 2 H2O (R07215, EC 1.14.19.20). Catalysed by Delta7-sterol 5-desaturase: Sc5d (235293).

This pathway is Metabolic pathways - Mus musculus (house mouse).
KEGG pathway mmu01100
Class: Pathway map
